One subsystem of AGORA2 Bacteroides fragilis CL03T00C08, a genome-scale metabolic model of Bacteroides fragilis CL03T00C08, version 2.01: 32 reactions and 52 genes.

reaction | equation | compartment | EC | gene rule | PMID
Alpha-Amylase, Extracellular (Strch1 -> Strch2), periplasmatic | 8 H2O + starch, structure 1 (1,6-{7[1,4-Glc], 4[1,4-Glc]}) => 8 D-glucose + starch, structure 2 (1,6-{2[1,4-Glc], [1,4-Glc]}) | periplasm | - | - | -
Oligo-1, 6-Glucosidase (Strch2 ->Strch3), Extracellular, periplasmatic | H2O + starch, structure 2 (1,6-{2[1,4-Glc], [1,4-Glc]}) => D-glucose + Maltose | periplasm | - | - | -
Alpha-Amylase, Extracellular (Glygn2 -> Glygn4), periplasmatic | glycogen, structure 2 (glycogenin-1,6-{7[1,4-Glc], 4[1,4-Glc]}) + 8 H2O => 8 D-glucose + glycogen, structure 4 (glycogenin-1,6-{2[1,4-Glc], [1,4-Glc]}) | periplasm | - | - | -
Oligo-1, 6-Glucosidase (Glygn4 -> Glygn5), Extracellular, periplasmatic | glycogen, structure 4 (glycogenin-1,6-{2[1,4-Glc], [1,4-Glc]}) + H2O => D-glucose + glycogen, structure 5 (glycogenin-2[1,4-Glc]) | periplasm | - | - | -
Glucoamylase, Extracellular (Glygn5 -> Malt), periplasmatic | glycogen, structure 5 (glycogenin-2[1,4-Glc]) + H2O => Tyr-194 of apo-glycogenin protein (primer for glycogen synthesis) + Maltose | periplasm | - | - | -
Amylopectin hydrolysis, periplasmatic | Amylopectin, 900 repeat units + 299 H2O => 300 maltotriose | periplasm | - | - | -
amylose hydrolysis by alpha-1,4-amylase, periplasmatic | amylose (n=300 repeat units, alpha-1,4-glc) + 199 H2O => 100 D-glucose + 100 Maltose | periplasm | - | - | -
1,4-beta-D-Glucan glucohydrolase | Celloheptaose + H2O <=> Cellohexaose + D-glucose | cytosol | - | WP_005785016.1 or WP_005785002.1 or HMPREF1066_RS16995 or HMPREF1066_RS17030 | -
1,4-beta-D-Glucan glucohydrolase | Cellohexaose + H2O <=> Cellopentaose + D-glucose | cytosol | - | HMPREF1066_RS17030 or HMPREF1066_RS16995 or WP_005785002.1 or WP_005785016.1 | -
1,4-beta-D-Glucan glucohydrolase | Cellopentaose + H2O <=> Cellotetraose + D-glucose | cytosol | - | WP_005785016.1 or WP_005785002.1 or HMPREF1066_RS16995 or HMPREF1066_RS17030 | -
1,4-beta-D-Glucan glucohydrolase | Cellotetraose + H2O <=> Cellotriose + D-glucose | cytosol | - | HMPREF1066_RS16995 or HMPREF1066_RS17030 or WP_005785016.1 or WP_005785002.1 | -
Cellotriose glucohydrolase | Cellotriose + H2O <=> cellobiose + D-glucose | cytosol | - | HMPREF1066_RS17030 or HMPREF1066_RS16995 or WP_005785002.1 or WP_005785016.1 | -
1,4-beta-D-Glucan glucohydrolase | cellobiose + H2O => 2 D-glucose | cytosol | 3.2.1.21 | (HMPREF1066_RS16590 or HMPREF1066_RS08055 or WP_032532158.1 or WP_005785194.1 or HMPREF1066_RS08080 or HMPREF1066_RS17060 or HMPREF1066_RS17020 or HMPREF1066_RS19540 or WP_005784048.1) or (HMPREF1066_RS12960 or WP_005786665.1) or (HMPREF1066_RS17030 or HMPREF1066_RS16995 or WP_005785002.1 or WP_005785016.1) | -
D Glucose 1 phosphate D glucose 1 phosphate 6 phosphotransferase | 2 D-Glucose 1-phosphate + H+ <=> Alpha-D-Glucose 1,6-bisphosphate + D-glucose | cytosol | - | WP_005788381.1 | -
beta-glucosidase (methyl-alpha-D-glucoside) | H2O + alpha-Methyl-D-glucoside <=> D-glucose + methanol | cytosol | 3.2.1.21 | HMPREF1066_RS19540 or WP_005784048.1 or HMPREF1066_RS17060 or HMPREF1066_RS08080 or WP_005785194.1 or HMPREF1066_RS17020 or HMPREF1066_RS08055 or WP_032532158.1 or HMPREF1066_RS16590 | -
beta-glucosidase | H2O + beta-Methylglucoside <=> D-glucose + methanol | cytosol | 3.2.1.21 | HMPREF1066_RS17020 or HMPREF1066_RS17060 or HMPREF1066_RS08080 or WP_005785194.1 or WP_005784048.1 or HMPREF1066_RS19540 or HMPREF1066_RS16590 or WP_032532158.1 or HMPREF1066_RS08055 | -
Maltose phosphorylase | Maltose + phosphate <=> beta D-Glucose 1-phosphate + D-glucose | cytosol | 2.4.1.8 | (HMPREF1066_RS06160 and (WP_005789581.1 or HMPREF1066_RS06160)) or WP_005788964.1 | -
alpha,alpha-Trehalose:orthophosphate beta-D-glucosyltransferase | phosphate + Trehalose <=> beta D-Glucose 1-phosphate + D-glucose | cytosol | 2.4.1.64 | HMPREF1066_RS06160 and (WP_005789581.1 or HMPREF1066_RS06160) | -
Sucrose:sucrose 1F-beta-D-fructosyltransferase | 2 Sucrose <=> 1F-beta-D-Fructosylsucrose + D-glucose | cytosol | - | WP_005790269.1 or HMPREF1066_RS04795 | -
Maltodextrin glucosidase (dextrin) | Dextrin + 5 H2O => 6 D-glucose | cytosol | 3.2.1.20 | - | -
glycogen phosphorylase | Glycogen + phosphate => D-Glucose 1-phosphate | cytosol | - | HMPREF1066_RS08845 | -
3 phospho D glyceroyl phosphate alpha D glucose 1 phosphate 6 phosphotransferase | 3-Phospho-D-glyceroyl phosphate + D-Glucose 1-phosphate => 3-Phospho-D-glycerate + Alpha-D-Glucose 1,6-bisphosphate | cytosol | - | WP_005779516.1 or WP_005790668.1 or HMPREF1066_RS03840 or HMPREF1066_RS20035 | -
Glucose-1-phosphate cytidylyltransferase (EC 2.7.7.33) | CTP + D-Glucose 1-phosphate + H+ <=> CDPglucose + Diphosphate | cytosol | 2.7.7.33 | WP_005784921.1 or HMPREF1066_RS17190 or WP_005781149.1 or HMPREF1066_RS04210 | -
Maltodextrin Glucosidase (Maltotriose) | H2O + maltotriose => D-glucose + Maltose | cytosol | 3.2.1.20 | - | -
Amylomaltase (maltotriose) | Maltose + maltotriose => D-glucose + Maltotetraose | cytosol | 2.4.1.25 | HMPREF1066_RS03180 | -
Amylomaltase (maltotetraose) | Maltose + Maltotetraose => D-glucose + maltopentaose | cytosol | 2.4.1.25 | HMPREF1066_RS03180 | -
Amylomaltase (maltopentaose) | Maltose + maltopentaose => D-glucose + Maltohexaose | cytosol | 2.4.1.25 | HMPREF1066_RS03180 | -
Amylomaltase (maltohexaose) | Maltose + Maltohexaose => D-glucose + maltoheptaose | cytosol | 2.4.1.25 | HMPREF1066_RS03180 | -
Alpha-Glucosidase | H2O + Maltose => 2 D-glucose | cytosol | 3.2.1.20 | (WP_005790199.1 or HMPREF1066_RS04945 or HMPREF1066_RS14510 or HMPREF1066_RS01160 or WP_005791711.1 or WP_005786039.1 or HMPREF1066_RS18625 or WP_005785746.1) or (HMPREF1066_RS15665 or HMPREF1066_RS15005 or HMPREF1066_RS14355) or (WP_050553444.1 or HMPREF1066_RS19495 or WP_005784065.1) | -
maltose O-acetyltransferase | Acetyl-CoA + Maltose <=> Acetyl-maltose + CoA | cytosol | 2.3.1.79 | WP_005791762.1 or HMPREF1066_RS00995 or WP_005791446.1 or HMPREF1066_RS13775 | -
maltose trehalose isomerase | Trehalose <=> Maltose | cytosol | 5.4.99.16 | WP_005790883.1 or HMPREF1066_RS03315 | -
Alpha, Alpha-Trehalase | H2O + Trehalose => 2 D-glucose | cytosol | 3.2.1.28 | WP_032532141.1 | -

Genes: HMPREF1066_RS17030, HMPREF1066_RS16995, WP_005785002.1, WP_005785016.1, HMPREF1066_RS03180, HMPREF1066_RS16590, HMPREF1066_RS08055, WP_032532158.1, WP_005785194.1, HMPREF1066_RS08080, HMPREF1066_RS17060, HMPREF1066_RS17020, HMPREF1066_RS19540, WP_005784048.1, HMPREF1066_RS12960, WP_005786665.1, WP_005779516.1, WP_005790668.1, HMPREF1066_RS03840, HMPREF1066_RS20035, WP_005784921.1, HMPREF1066_RS17190, WP_005781149.1, HMPREF1066_RS04210, WP_005788381.1, HMPREF1066_RS08845, WP_005790199.1, HMPREF1066_RS04945, HMPREF1066_RS14510, HMPREF1066_RS01160, WP_005791711.1, WP_005786039.1, HMPREF1066_RS18625, WP_005785746.1, HMPREF1066_RS15665, HMPREF1066_RS15005, HMPREF1066_RS14355, WP_050553444.1, HMPREF1066_RS19495, WP_005784065.1, WP_005791762.1, HMPREF1066_RS00995, WP_005791446.1, HMPREF1066_RS13775, HMPREF1066_RS06160, WP_005789581.1, WP_005788964.1, WP_005790883.1, HMPREF1066_RS03315, WP_005790269.1, HMPREF1066_RS04795, WP_032532141.1

Subsystem: Starch and sucrose metabolism